One subsystem of AGORA2 Staphylococcus aureus M1188, a genome-scale metabolic model of Staphylococcus aureus M1188, version 2.01: 67 reactions and 30 genes.

- 2,3-cyclic UMP(1-) + Water → 3-UMP(2-) + proton in the cytosol. 2,3-Cyclic UMP 3-nucleotidohydrolase (EC 3.1.4.16), encoded by U71_RS06495 or U71_RS15855.
- 2,3-Cyclic CMP + Water → 3-cmp + proton in the cytosol. 2,3-Cyclic CMP 3-nucleotidohydrolase (EC 3.1.4.16), encoded by U71_RS06495 or U71_RS15855.
- 2,3-Cyclic AMP + Water → 3-AMP(2-) + proton in the cytosol. 2,3-Cyclic AMP 3-nucleotidohydrolase (EC 3.1.4.16), encoded by U71_RS15855 or U71_RS06495.
- 2,3-Cyclic GMP + Water → 3-GMP + proton in the cytosol. 2,3-Cyclic GMP 3-nucleotidohydrolase (EC 3.1.4.16), encoded by U71_RS06495 or U71_RS15855.
- AMP + ATP ⇌ 2 ADP in the cytosol. Adenylate Kinase (EC 2.7.4.3), encoded by 1158473.3.1730_17.peg.
- AMP + triphosphate(5-) ⇌ ADP + Diphosphate in the cytosol. adenylate kinase (Inorganic triphosphate) (EC 2.7.4.3), encoded by U71_RS12810.
- AMP + GTP ⇌ ADP + GDP in the cytosol. Adentylate Kinase (GTP) (EC 2.7.4.10, 2.7.4.4), encoded by 1158473.3.1730_17.peg.
- ATP → 3,5-cyclic AMP(1-) + Diphosphate in the cytosol. Adenylate Cyclase (EC 4.6.1.1), encoded by U71_RS06395 or U71_RS06395.
- ADPribose + Water → AMP + 2 proton + alpha-D-Ribose 5-phosphate in the cytosol. ADPribose Diphosphatase (EC 3.6.1.13), encoded by U71_RS09150.
- Water + adenosine 3,5-bismonophosphate(4-) → AMP + hydrogenphosphate in the cytosol. 3, 5-Bisphosphate Nucleotidase (EC 3.1.3.7, 3.1.3.97), no gene assigned.
- ATP + Cytidine → ADP + CMP + proton in the cytosol. ATPcytidine 5-Phosphotransferase (EC 2.7.1.213, 2.7.1.48), encoded by U71_RS09695.
- Cytidine + GTP → CMP + GDP + proton in the cytosol. cytidine kinase (GTP) (EC 2.7.1.213, 2.7.1.48), encoded by U71_RS09695.
- ATP + CMP ⇌ ADP + CDP in the cytosol. Cytidylate Kinase (CMP) (EC 2.7.4.14, 2.7.4.25), encoded by U71_RS08735.
- AMP + CTP ⇌ ADP + CDP in the cytosol. adenylate kinase (CTP), encoded by 1158473.3.1730_17.peg.
- ATP + CDP ⇌ ADP + CTP in the cytosol. Nucleoside-Diphosphate Kinase (ATP:CDP) (EC 2.7.4.6), encoded by U71_RS08695.
- CTP + Reduced thioredoxin → dCTP + Water + Oxidized thioredoxin in the cytosol. ribonucleoside-triphosphate reductase (CTP) (EC 1.17.4.2), encoded by U71_RS14705.
- AMP + dCTP ⇌ ADP + dCDP in the cytosol. adenylate kinase (dCTP), encoded by 1158473.3.1730_17.peg.
- ATP + dCMP ⇌ ADP + dCDP in the cytosol. Cytidylate Kinase (dCMP) (EC 2.7.4.13, 2.7.4.14, 2.7.4.25), encoded by U71_RS08735.
- ATP + dCDP ⇌ ADP + dCTP in the cytosol. Nucleoside-Diphosphate Kinase (ATP:dCDP) (EC 2.7.4.6), encoded by U71_RS08695.
- CDP + Reduced thioredoxin → dCDP + Water + Oxidized thioredoxin in the cytosol. Ribonucleoside-Diphosphate Reductase (CDP) (EC 1.17.4.1), encoded by U71_RS05155 and U71_RS05165 and U71_RS05160.
- ATP + Deoxyuridine → ADP + dUMP + proton in the cytosol. Deoxyuridine Kinase (ATP:Deoxyuridine) (EC 2.7.1.145, 2.7.1.21), encoded by U71_RS12275.
- dUMP + 5,10-Methylenetetrahydrofolate → 7,8-Dihydrofolate + dTMP in the cytosol. Thymidylate Synthase (EC 2.1.1.45), encoded by 1158473.3.885_20.peg.
- ATP + dTMP → ADP + dTDP in the cytosol. DTMP Kinase (EC 2.7.4.12, 2.7.4.13, 2.7.4.9), encoded by U71_RS17355.
- AMP + dTTP ⇌ ADP + dTDP in the cytosol. adenylate kinase (dTTP), encoded by 1158473.3.1730_17.peg.
- ATP + dTDP ⇌ ADP + dTTP in the cytosol. Nucleoside-Diphosphate Kinase (ATP:dTDP) (EC 2.7.4.6), encoded by U71_RS08695.
- Deoxyuridine + hydrogenphosphate ⇌ 2-Deoxy-D-ribose 1-phosphate + uracil in the cytosol. Deoxyuridine Phosphorylase (EC 2.4.2.1, 2.4.2.2, 2.4.2.3, 2.4.2.4), encoded by (U71_RS15810 or U71_RS12370) or U71_RS12360.
- Water + Inosine → Hypoxanthine + D-ribose in the cytosol. Inosine hydrolase (EC 3.2.2.8), encoded by U71_RS16330.
- ATP + GDP ⇌ ADP + GTP in the cytosol. Nucleoside-Diphosphate Kinase (ATP:GDP) (EC 2.7.4.6), encoded by U71_RS08695.
- ATP + UDP ⇌ ADP + UTP in the cytosol. Nucleoside-Diphosphate Kinase (ATP:UDP) (EC 2.7.4.6), encoded by 1158473.3.927_16.peg.
- ATP + Ammonium + UTP → ADP + CTP + 2 proton + hydrogenphosphate in the cytosol. CTP Synthase (NH3) (EC 6.3.4.2), encoded by U71_RS12315.
- Cytidine + UTP → CMP + proton + UDP in the cytosol. UTPcytidine 5-phosphotransferase (EC 2.7.1.48), encoded by U71_RS09695.
- Reduced thioredoxin + UTP → dUTP + Water + Oxidized thioredoxin in the cytosol. ribonucleoside-triphosphate reductase (UTP) (EC 1.17.4.2), encoded by U71_RS14705.
- AMP + dUTP ⇌ ADP + dUDP in the cytosol. adenylate kinase (dUTP), encoded by 1158473.3.1730_17.peg.
- ATP + dUDP ⇌ ADP + dUTP in the cytosol. Nucleoside-Diphosphate Kinase (ATP:dUDP) (EC 2.7.4.6), encoded by U71_RS08695.
- AMP + UTP ⇌ ADP + UDP in the cytosol. Uridine triphosphate:AMP phosphotransferase (EC 2.7.4.10), encoded by 1158473.3.1730_17.peg.
- AMP + Water → Adenosine + hydrogenphosphate in the cytosol. 5-Nucleotidase (AMP) (EC 3.1.3.5), encoded by U71_RS15310.
- Adenosine + hydrogenphosphate ⇌ Adenine + alpha-D-Ribose 1-phosphate in the cytosol. Purine-Nucleoside Phosphorylase (Adenosine) (EC 2.4.2.1), encoded by U71_RS12370 or U71_RS15810.
- hydrogenphosphate + xanthosine ⇌ alpha-D-Ribose 1-phosphate + Xanthine in the cytosol. Purine-Nucleoside Phosphorylase (Xanthosine) (EC 2.4.2.-, 2.4.2.1), encoded by U71_RS15810 or U71_RS12370.
- ADP + Reduced thioredoxin → dADP + Water + Oxidized thioredoxin in the cytosol. Ribonucleoside-Diphosphate Reductase (ADP) (EC 1.17.4.1), encoded by U71_RS05165 and U71_RS05155 and U71_RS05160.
- AMP + dATP ⇌ ADP + dADP in the cytosol. adenylate kinase (dATP), encoded by 1158473.3.1730_17.peg.
- dATP + GMP ⇌ dADP + GDP in the cytosol. guanylate kinase (GMPdATP) (EC 2.7.4.8), encoded by U71_RS07410.
- ATP + dADP ⇌ ADP + dATP in the cytosol. Nucleoside-Diphosphate Kinase (ATP:dADP) (EC 2.7.4.6), encoded by U71_RS08695.
- ATP + dAMP(2-) ⇌ ADP + dADP in the cytosol. ATP:AMP Phosphotransferase Ec:2.7.4.11, encoded by U71_RS12810.
- GDP + Reduced thioredoxin → dGDP + Water + Oxidized thioredoxin in the cytosol. Ribonucleoside-Diphosphate Reductase (GDP) (EC 1.17.4.1), encoded by U71_RS05160 and U71_RS05155 and U71_RS05165.
- AMP + dGTP ⇌ ADP + dGDP in the cytosol. adenylate kinase (dGTP), encoded by 1158473.3.1730_17.peg.
- ATP + dGMP ⇌ ADP + dGDP in the cytosol. Deoxyguanylate Kinase (dGMP:ATP) (EC 2.7.4.12, 2.7.4.13, 2.7.4.8), encoded by U71_RS07410.
- ATP + dGDP ⇌ ADP + dGTP in the cytosol. Nucleoside-Diphosphate Kinase (ATP:dGDP) (EC 2.7.4.6), encoded by U71_RS08695.
- Reduced thioredoxin + UDP → dUDP + Water + Oxidized thioredoxin in the cytosol. Ribonucleoside-Diphosphate Reductase (UDP) (EC 1.17.4.1), encoded by U71_RS05155 and U71_RS05165 and U71_RS05160.
- ATP + Reduced thioredoxin → dATP + Water + Oxidized thioredoxin in the cytosol. ribonucleoside-triphosphate reductase (ATP) (EC 1.17.4.2), encoded by U71_RS14705.
- GTP + Reduced thioredoxin → dGTP + Water + Oxidized thioredoxin in the cytosol. ribonucleoside-triphosphate reductase (GTP) (EC 1.17.4.2), encoded by U71_RS14705.
- ATP + Thymidine → ADP + dTMP + proton in the cytosol. Thymidine Kinase (ATP:Thymidine) (EC 2.7.1.145, 2.7.1.21), encoded by U71_RS12275.
- ATP + UMP → ADP + UDP in the cytosol. uridylate kinase (UMP) (EC 2.7.4.22), no gene assigned.
- L-aspartate + GTP + IMP → N6-(1,2-Dicarboxyethyl)-AMP + GDP + 2 proton + hydrogenphosphate in the cytosol. Adenylosuccinate Synthase (EC 6.3.4.4), encoded by 1158473.3.2224.peg.
- Cytidine + ITP(3-) → CMP + proton + IDP(3-) in the cytosol. ITPcytidine 5-phosphotransferase (EC 2.7.4.14), encoded by U71_RS08735.
- ATP + IDP(3-) ⇌ ADP + ITP(3-) in the cytosol. Nucleoside-Diphosphate Kinase (ATP:IDP) (EC 2.7.4.6), encoded by U71_RS08695.
- ATP + 2-deoxyadenosine → ADP + dAMP(2-) + proton in the cytosol. Deoxyadenosine Kinase (EC 2.7.1.145, 2.7.1.74, 2.7.1.76), encoded by (U71_RS04300 or U71_RS04305) and (U71_RS04300 or U71_RS04305).
- dAMP(2-) + Water → 2-deoxyadenosine + hydrogenphosphate in the cytosol. 5-Nucleotidase (dAMP) (EC 3.1.3.5, 3.1.3.89), encoded by U71_RS15310.
- ATP + GMP ⇌ ADP + GDP in the cytosol. Guanylate Kinase (GMP:ATP) (EC 2.7.4.8), encoded by U71_RS07410.
- GMP + 2 proton + Nicotinamide adenine dinucleotide phosphate - reduced → IMP + Nicotinamide adenine dinucleotide phosphate + Ammonium in the cytosol. GMP Reductase (EC 1.7.1.7), encoded by 1158473.3.797.peg.
- Water + IMP + Nicotinamide adenine dinucleotide → proton + Nicotinamide adenine dinucleotide - reduced + Xanthosine 5-phosphate in the cytosol. IMP Dehydrogenase (EC 1.1.1.205), encoded by 1158473.3.2583_21.peg.
- ATP + L-glutamine + Water + Xanthosine 5-phosphate → AMP + L-glutamate + GMP + 2 proton + Diphosphate in the cytosol. GMP Synthase (EC 6.3.5.2), encoded by 1158473.3.2582_17.peg.
- GMP + Water → Guanosine + hydrogenphosphate in the cytosol. 5-Nucleotidase (GMP) (EC 3.1.3.5), encoded by U71_RS15310.
- Guanosine + Water → Guanine + D-ribose in the cytosol. Guanosine ribohydrolase (EC 3.2.2.1), encoded by U71_RS16330.
- Water + Xanthosine 5-phosphate → hydrogenphosphate + xanthosine in the cytosol. 5-Nucleotidase (XMP) (EC 3.1.3.5), encoded by U71_RS15310.
- Water + xanthosine → D-ribose + Xanthine in the cytosol. Xanthosine hydrolase (EC 3.2.2.8), encoded by U71_RS16330.
- dGMP + Water → Deoxyguanosine + hydrogenphosphate in the cytosol. 5-Nucleotidase (dGMP) (EC 3.1.3.5, 3.1.3.89), encoded by U71_RS15310.
- ATP + Deoxyguanosine → ADP + dGMP + proton in the cytosol. ATP:Deoxyguanosine 5-Phosphotransferase (EC 2.7.1.113), encoded by (U71_RS04305 or U71_RS04300) and (U71_RS04300 or U71_RS04305).

Subsystem: Nucleotide interconversion